Nicotinate and nicotinamide metabolism in Wigglesworthia glossinidia brevipalpis
Subsystem of Path2Models BMID000000140879, a genome-scale metabolic model of Wigglesworthia glossinidia brevipalpis. It holds 10 reactions and 6 genes.
The model assigns no subsystems; reactions are grouped by the KEGG pathway of their KEGG reaction, so a group may be only a fragment of its pathway. Arrows are two-way because the pipeline did not curate directions.

- Iminoaspartate + glycerone phosphate <=> 2 H2O + quinolinate(2-) + phosphate in the intracellular. glycerone phosphate:iminosuccinate alkyltransferase (cyclizing) (EC 2.5.1.72), encoded by WGLp158.
- 2 H(+) + 5-phosphoribosyl diphosphate + quinolinate(2-) <=> diphosphate(3-) + CO(2) + nicotinate beta-D-ribonucleotide in the intracellular. Nicotinate-nucleotide:pyrophosphate phosphoribosyltransferase (carboxylating) (EC 2.4.2.19), encoded by WGLp324.
- nicotinate beta-D-ribonucleotide + H2O <=> beta-D-ribosylnicotinate + phosphate in the intracellular. Nicotinate D-ribonucleotide phosphohydrolase (EC 3.1.3.5), encoded by WGLp307.
- H(+) + nicotinate beta-D-ribonucleotide + ATP <=> diphosphate(3-) + deamido-NAD(2-) in the intracellular. ATP:nicotinamide-nucleotide adenylyltransferase (EC 2.7.7.1, 2.7.7.18), encoded by WGLp171.
- H(+) + diphosphate(3-) + AMP + NAD(+) <=> NH4(+) + ATP + deamido-NAD(2-) in the intracellular. deamido-NAD+:ammonia ligase (AMP-forming) (EC 6.3.1.5, 6.3.5.1), encoded by WGLp342.
- H2O + ATP + deamido-NAD(2-) + L-glutamine zwitterion <=> H(+) + diphosphate(3-) + AMP + NAD(+) + L-glutamate in the intracellular. Deamido-NAD+:L-glutamine amido-ligase (AMP-forming) (EC 6.3.1.5, 6.3.5.1), encoded by WGLp342.
- H(+) + ATP + beta-nicotinamide D-ribonucleotide <=> diphosphate(3-) + NAD(+) in the intracellular. ATP:nicotinamide-nucleotide adenylyltransferase (EC 2.7.7.1, 2.7.7.18), encoded by WGLp171.
- H(+) + NADP(+) + ADP <=> ATP + NAD(+) in the intracellular. ATP:NAD+ 2'-phosphotransferase (EC 2.7.1.23), encoded by WGLp110.
- NADPH + NAD(+) <=> NADH(2-) + NADP(+) in the intracellular. NADPH:NAD+ oxidoreductase (EC 1.6.1.1, 1.6.1.2), encoded by WGLp110.
- H2O + beta-nicotinamide D-ribonucleotide <=> beta-nicotinamide D-riboside + phosphate in the intracellular. Nicotinamide ribonucleotide phosphohydrolase (EC 3.1.3.5), encoded by WGLp307.